AGORA2 Streptococcus mutans TCI 234: Squalene and cholesterol synthesis
Organism: Streptococcus mutans TCI 234
7 reactions and 15 genes.

reaction | equation | compartment | EC | gene rule | PMID
FDPDPL: (2E,6E)-farnesyl-diphosphate diphosphate-lyase(alpha-farnesene-forming) | Farnesyl diphosphate <=> alpha-Farnesene + Diphosphate | cytosol | - | WP_002264796.1 or KAI_RS0103425 | -
HMGCOARxi: Hydroxymethylglutaryl CoA reductase (ir) | 2 H+ + Hydroxymethylglutaryl-CoA + 2 NADH => CoA + (R)-mevalonate + 2 NAD+ | cytosol | 1.1.1.88 | KAI_RS0104125 | -
MEVK1c: Mevalonate Kinase (ATP) Cytosol | ATP + (R)-mevalonate => (R)-5-phosphonatomevalonate(3-) + ADP + H+ | cytosol | - | (KAI_RS0100740 or WP_002265109.1) or (KAI_RS0107985 or WP_002268412.1) | -
PMEVKc: Phosphomevalonate Kinase, Cytosol | (R)-5-phosphonatomevalonate(3-) + ATP => (R)-5-Diphosphomevalonate + ADP | cytosol | - | WP_002293499.1 or KAI_RS0104105 | -
DPMVDc: Diphosphomevalonate Decarboxylase, Cytosol | (R)-5-Diphosphomevalonate + ATP => ADP + CO2 + Isopentenyl diphosphate + phosphate | cytosol | - | (WP_050541988.1 or KAI_RS0104100) or WP_002266465.1 | -
IPDDI: Isopentenyl-Diphosphate D-Isomerase | Isopentenyl diphosphate <=> Dimethylallyl diphosphate | cytosol | 5.3.3.2 | KAI_RS0104110 | -
HMGCOAS: Hydroxymethylglutaryl CoA synthase | CoA + H+ + Hydroxymethylglutaryl-CoA <=> Acetoacetyl-CoA + Acetyl-CoA + H2O | cytosol | 2.3.3.10 | I6L88_RS04605 [WP_002267988.1] or KAI_RS0104130 | -

Genes: WP_050541988.1, KAI_RS0104100, WP_002266465.1, WP_002264796.1, KAI_RS0103425, KAI_RS0104125, I6L88_RS04605, KAI_RS0104130, KAI_RS0104110, KAI_RS0100740, WP_002265109.1, KAI_RS0107985, WP_002268412.1, WP_002293499.1, KAI_RS0104105